Organism: Saccharomyces cerevisiae S288C
Source: YMDB

## Proteins
Probable 1-acyl-sn-glycerol-3-phosphate acyltransferase (SLC1, YDL052C, P33333); Glycerol-3-phosphate O-acyltransferase 1 (GPT1, YBL011W, P32784); Glycerol-3-phosphate O-acyltransferase 2 (GPT2, YKR067W, P36148); Lysophospholipid acyltransferase (ALE1, YOR175C, Q08548); CDP-diacylglycerol--glycerol-3-phosphate 3-phosphatidyltransferase (PGS1, YCL004W, P25578); Phosphatidate cytidylyltransferase (CDS1, YBR029C, P38221); Cardiolipin synthase (CRD1, YDL142C, Q07560); Lipase 5 (TGL5, YOR081C, Q12043); Lipase 4 (TGL4, YKR089C, P36165); Phosphatidylglycerophosphatase GEP4, mitochondrial (GEP4, YHR100C, P38812); Taz1p (N1NWI7); Cld1p (N1P9W4); Mitochondrial distribution and morphology protein 35 (MDM35, YKL053C-A, O60200); Mitochondrial distribution and morphology protein 10 (MDM10, YAL010C, P18409); Maintenance of mitochondrial morphology protein 1 (MMM1, YLL006W, P41800); Mitochondrial distribution and morphology protein 34 (MDM34, YGL219C, P53083); Phosphatidate cytidylyltransferase, mitochondrial (TAM41, YGR046W, P53230); Protein UPS1, mitochondrial (UPS1, YLR193C, Q05776); Lysophosphatidic acid:oleoyl-CoA acyltransferase 1 (LOA1, YPR139C, Q06508); Mitochondrial distribution and morphology protein 12 (MDM12, YOL009C, Q92328)

## Metabolites
Coenzyme A; Glycerol 3-phosphate; Pyrophosphate; LPA(16:0/0:0); Cytidine triphosphate; Palmityl-CoA; Dihydroxyacetone phosphate; Cytidine monophosphate; NADPH; NADP; hexadec-2-enoyl-CoA; palmitoyl-CoA; hydron; water; phosphate; PA(16:0/16:1(9Z)); CL(10:0/16:1(9Z)/18:1(11Z)/22:1(11Z)); 1-MLCL(0:0/16:0/16:0/16:0); 2-MLCL(16:0/16:0/16:0/0:0); CDP-DG(10:0/16:1(9Z)); CDP-DG(16:0/16:0); PA(10:0/16:1(9Z)); PGP(16:0/16:0); PG(16:0/16:0); Glycerone phosphate

## Reactions of these enzymes among the pathway's metabolites
1. CDP-DG(16:0/16:0) + Glycerol 3-phosphate => PGP(16:0/16:0) + hydron + Cytidine monophosphate; enzyme: CDP-diacylglycerol--glycerol-3-phosphate 3-phosphatidyltransferase (PGS1)
2. PGP(16:0/16:0) + water => phosphate + PG(16:0/16:0); enzyme: Phosphatidylglycerophosphatase GEP4, mitochondrial (GEP4)
3. PG(16:0/16:0) + CDP-DG(16:0/16:0) => Cytidine monophosphate + Hydrogen Ion + CL(10:0/16:1(9Z)/18:1(11Z)/22:1(11Z)); enzyme: Cardiolipin synthase (CRD1)
4. CL(10:0/16:1(9Z)/18:1(11Z)/22:1(11Z)) => 1-MLCL(0:0/16:0/16:0/16:0); enzyme: Cld1p (N1P9W4)
5. PA(10:0/16:1(9Z)) + Hydrogen Ion + Cytidine triphosphate => Pyrophosphate + CDP-DG(10:0/16:1(9Z)); enzyme: Phosphatidate cytidylyltransferase (CDS1), Phosphatidate cytidylyltransferase, mitochondrial (TAM41)
6. CDP-DG(10:0/16:1(9Z)) + Glycerol 3-phosphate => PGP(16:0/16:0) + Hydrogen Ion + Cytidine monophosphate; enzyme: CDP-diacylglycerol--glycerol-3-phosphate 3-phosphatidyltransferase (PGS1)
7. 2-MLCL(16:0/16:0/16:0/0:0) => CL(10:0/16:1(9Z)/18:1(11Z)/22:1(11Z)); enzyme: Taz1p (N1NWI7)

Pathway: Cardiolipin Biosynthesis CL(10:0/16:1(9Z)/18:1(11Z)/22:1(11Z)) (PW005533)